Pathway: Sulfur metabolism - Bacillus thuringiensis Al Hakam
KEGG pathway btl00920
Organism: Bacillus thuringiensis Al Hakam (Prokaryotes > Bacteria > Bacilli > Bacillus)
Projected from a reference pathway through KEGG orthologs, so not all of it need apply to this organism.
Class: Metabolism > Energy metabolism

Cysteine biosynthesis, serine => cysteine (module M00021, complete in this genome):
Step 1: L-Serine => O-Acetyl-L-serine. L-Serine + Acetyl-CoA <=> O-Acetyl-L-serine + CoA (R00586, EC 2.3.1.30). Catalysed by serine O-acetyltransferase: cysE (BALH_0088).
Step 2: O-Acetyl-L-serine + Hydrogen sulfide => L-Cysteine. O-Acetyl-L-serine + Hydrogen sulfide <=> L-Cysteine + Acetate (R00897, EC 2.5.1.47). Catalysed by cysteine synthase: cysK (BALH_0066), cysK (BALH_1608).

Assimilatory sulfate reduction, sulfate => H2S (module M00176, partly present):
Step 1: Sulfate <=> Adenylyl sulfate. ATP + Sulfate <=> Diphosphate + Adenylyl sulfate (R00529, EC 2.7.7.4). Catalysed by sulfate adenylyltransferase: BALH_1277.
Step 2: Adenylyl sulfate => 3'-Phosphoadenylyl sulfate. ATP + Adenylyl sulfate <=> ADP + 3'-Phosphoadenylyl sulfate (R00509, EC 2.7.1.25). Catalysed by adenylylsulfate kinase: BALH_1278.
Step 3: 3'-Phosphoadenylyl sulfate => Sulfite. Thioredoxin + 3'-Phosphoadenylyl sulfate <=> Thioredoxin disulfide + Sulfite + Adenosine 3',5'-bisphosphate (R02021, EC 1.8.4.8). Catalysed by phosphoadenosine phosphosulfate reductase: BALH_1276.
Step 4: Sulfite <=> Hydrogen sulfide. Hydrogen sulfide + 3 NADP+ + 3 H2O <=> Sulfite + 3 NADPH + 3 H+ (R00858, EC 1.8.1.2). Catalysed by sulfite reductase (NADPH) flavoprotein alpha-component: cysJ (BALH_4332).

Further reactions:
- 3'-Phosphoadenylyl sulfate => Adenylyl sulfate. 3'-Phosphoadenylyl sulfate + H2O <=> Adenylyl sulfate + Orthophosphate (R00508, EC 3.1.3.7). Catalysed by bifunctional oligoribonuclease and PAP phosphatase NrnA: BALH_4190.
- O-Succinyl-L-homoserine + Hydrogen sulfide => Succinate + L-Homocysteine. O-Succinyl-L-homoserine + Hydrogen sulfide <=> L-Homocysteine + Succinate (R01288, EC 2.5.1.48). Catalysed by cystathionine gamma-synthase: metC (BALH_3852).
- L-Homocysteine => Hydrogen sulfide. L-Homocysteine + H2O <=> Hydrogen sulfide + Ammonia + 2-Oxobutanoate (R01283, EC 4.4.1.2). Catalysed by cystathionine gamma-lyase / homocysteine desulfhydrase: metC (BALH_3957).
- Hydrogen sulfide => Polysulfide. n Hydrogen sulfide + n Quinone <=> Polysulfide + n Hydroquinone (R10152, EC 1.8.5.4). Catalysed by sulfide:quinone oxidoreductase: BALH_2283, BALH_2914.
- Thiosulfate => Sulfite. Thiosulfate + Cyanide ion <=> Sulfite + Thiocyanate (R01931, EC 2.8.1.1). Catalysed by thiosulfate/3-mercaptopyruvate sulfurtransferase: BALH_1424.
- L-Homoserine => O-Succinyl-L-homoserine. Succinyl-CoA + L-Homoserine <=> CoA + O-Succinyl-L-homoserine (R01777, EC 2.3.1.46). Catalysed by homoserine O-acetyltransferase/O-succinyltransferase: metX (BALH_4306); homoserine O-succinyltransferase/O-acetyltransferase: metA (BALH_4906).
- Alkanesulfonate => Sulfite. Alkanesulfonate + Reduced FMN + Oxygen <=> Aldehyde + FMN + Sulfite + H2O (R07210, EC 1.14.14.5). Catalysed by alkanesulfonate monooxygenase: BALH_2611.
- Methanesulfonic acid => Sulfite. Methanesulfonic acid + Reduced FMN + Oxygen <=> FMN + Sulfite + H2O + Formaldehyde (R10206, EC 1.14.14.34, 1.14.14.5). Catalysed by alkanesulfonate monooxygenase: BALH_2611.

Other genes on the map:
- BALH_2613: alkanesulfonates-binding protein [K15553]
- BALH_2612: alkanesulfonates transport system permease [K15554]
- ssuB (BALH_2614): alkanesulfonates ABC transporter, ATP-binding protein [K15555; EC 7.6.2.14]

Modules complete in this genome:
- Cysteine biosynthesis, serine => cysteine (M00021)
